Model Exported from COBRA Toolbox (emilpaulitz/PCM): MetaCyc:pyrimidine deoxyribonucleotides de novo biosynthesis II
Organism: an organism or community that the file does not name
10 reactions and 3 genes.

1. ATP:dTDP phosphotransferase, EC 2.7.4.6
   Adenosine 5-triphosphate + H+, proton + dTDP + 0.0486281 prot_O49203 → Adenosine 5-diphosphate + dTTP  (chloroplast)
   Genes: At4g11010
   Rhea 27682, 27683; KEGG R02093; MetaNetX MNXR101937

2. ATP:dTDP phosphotransferase (reversible), EC 2.7.4.6
   Adenosine 5-diphosphate + dTTP + 0.00342846 prot_O49203 → Adenosine 5-triphosphate + H+, proton + dTDP  (chloroplast)
   Genes: At4g11010
   Rhea 27682, 27683; KEGG R02093; MetaNetX MNXR101937

3. ATP:dTDP phosphotransferase, EC 2.7.4.6
   Adenosine 5-triphosphate + H+, proton + dTDP + 0.0487018 prot_Q8LAH8 → Adenosine 5-diphosphate + dTTP  (chloroplast)
   Genes: At4g23900
   Rhea 27682, 27683; KEGG R02093; MetaNetX MNXR101937

4. ATP:dTDP phosphotransferase (reversible), EC 2.7.4.6
   Adenosine 5-diphosphate + dTTP + 0.00343365 prot_Q8LAH8 → Adenosine 5-triphosphate + H+, proton + dTDP  (chloroplast)
   Genes: At4g23900
   Rhea 27682, 27683; KEGG R02093; MetaNetX MNXR101937

5. ATP:dTDP phosphotransferase, EC 2.7.4.6
   Adenosine 5-triphosphate + H+, proton + dTDP + 0.0482804 prot_O64903 → Adenosine 5-diphosphate + dTTP  (chloroplast)
   Genes: At5g63310
   Rhea 27682, 27683; KEGG R02093; MetaNetX MNXR101937

6. ATP:dTDP phosphotransferase (reversible), EC 2.7.4.6
   Adenosine 5-diphosphate + dTTP + 0.00340394 prot_O64903 → Adenosine 5-triphosphate + H+, proton + dTDP  (chloroplast)
   Genes: At5g63310
   Rhea 27682, 27683; KEGG R02093; MetaNetX MNXR101937

7. ATP:dTMP phosphotransferase, EC 2.7.4.12, 2.7.4.9
   Adenosine 5-triphosphate + H+, proton + dTMP + 0.447201 prot_standard → Adenosine 5-diphosphate + dTDP  (chloroplast)
   Rhea 13517, 13518; KEGG R02094; MetaNetX MNXR97804
   Note: Imported from aragem model, gpr from Uniprot

8. dUTP nucleotidohydrolase, EC 3.6.1.23
   H2O, water + H+, proton + dUTP + 0.447201 prot_standard → Diphosphate, Pyrophosphate + dUMP  (chloroplast)
   Rhea 10248, 10249; KEGG R02100; MetaNetX MNXR97822
   Note: Evidence and GPR from Uniprot or BRENDA

9. UTP:formate 2'-oxidoreductase, EC 1.1.98.6
   Formate + Uridine triphosphate + H+, proton + 0.447201 prot_standard → H2O, water + dUTP + CO2, carbon dioxide  (chloroplast)
   Rhea 51628, 51629; KEGG R11635; MetaNetX MNXR123408
   Note: Evidence and GPR from Uniprot or BRENDA

10. dCTP aminohydrolase, EC 3.5.4.13
   H2O, water + dCTP + 0.447201 prot_standard → 3 H+, proton + dUTP + Ammonia  (chloroplast)
   Rhea 22680, 22681; KEGG R02325; MetaNetX MNXR155694
   Note: Evidence and GPR from Uniprot or BRENDA